molybdenum cofactor biosynthesis in Pseudomonas putida KT2440
Subsystem of RA8 (SystemsBioinformatics/pub-data), a genome-scale metabolic model of Pseudomonas putida KT2440. It holds 6 reactions and 9 genes.

reaction | equation | compartment | EC | gene rule | PMID
RXN-8340: GTP 3',8'-cyclase | A(H2) + GTP + S-adenosyl-L-methionine -> an oxidized electron carrier + 5'-deoxyadenosine + (8S)-3',8-cyclo-7,8-dihydroguanosine 5'-triphosphate + L-methionine + H+ | system | 4.1.99.22 | PP_1969 or PP_2482 or PP_4597 | -
RXN-17809: cyclic pyranopterin monophosphate synthase | (8S)-3',8-cyclo-7,8-dihydroguanosine 5'-triphosphate -> diphosphate + cyclic pyranopterin phosphate | system | 4.6.1.17 | PP_1292 | -
RXN-8342: molybdopterin synthase | cyclic pyranopterin phosphate + 2 Thiocarboxylated-MPT-synthases + H2O -> molybdopterin + 2 MPT-Synthases + 4 H+ | system | 2.8.1.12 | PP_1294 | -
RXN-11361: molybdopterin-synthase adenylyltransferase | ATP + MPT-Synthases + H+ -> Carboxyadenylated-MPT-synthases + diphosphate | system | 2.7.7.80 | PP_0735 | -
RXN0-308: cysteine desulfurase;L-cysteine:[protein cysteine] sulfurtransferase | L-cysteine + -Cys- -> L-alanine + C15812 | system | 2.8.1.7 | PP_0842 or PP_2435 | -
RXN-8348: molybdopterin molybdotransferase | molybdate + molybdopterin adenine dinucleotide + H+ -> AMP + MoO2-molybdopterin cofactor + H2O | system | 2.10.1.1 | PP_2123 | -